iJN678_acetate_mutant (SBGlab/PROMICON): Methionine Metabolism
Organism: an organism or community that the file does not name
6 reactions and 3 genes.
The model file names no subsystems; reactions are grouped by the subsystem or pathway that their identifiers have in BiGG, VMH, KEGG or MetaCyc, so a group may be only a fragment of its pathway.

1. Adenosylhomocysteinase, EC 3.3.1.1
   H2O + S-Adenosyl-L-homocysteine → Adenosine + L-Homocysteine  (cytosol)
   Genes: SGL_RS09665

2. Methionine synthase, EC 2.1.1.13
   L-Homocysteine + 5-Methyltetrahydrofolate → H+ + L-Methionine + 5,6,7,8-Tetrahydrofolate  (cytosol)
   Genes: SGL_RS14710

3. Methionine adenosyltransferase, EC 2.5.1.6
   H2O + ATP + L-Methionine → Diphosphate + Phosphate + S-Adenosyl-L-methionine  (cytosol)
   Genes: SGL_RS03470

4. Cystathionine b-lyase, EC 4.4.1.8
   H2O + L-Cystathionine → Pyruvate + L-Homocysteine + Ammonium  (cytosol)

5. Homoserine O trans acetylase, EC 2.3.1.31
   Acetyl-CoA + L-Homoserine → CoA + O Acetyl L homoserine  (cytosol)

6. O acetylhomoserine  thiol  lyase, EC 2.5.1.49
   Hydrogen sulfide + O Acetyl L homoserine → H+ + Acetate + L-Homocysteine  (cytosol)

Genes: SGL_RS09665, SGL_RS03470, SGL_RS14710